Lipoarabinomannan (LAM) biosynthesis - Mycobacterium tuberculosis RGTB423
KEGG pathway mti00571
Organism: Mycobacterium tuberculosis RGTB423 (Prokaryotes > Bacteria > Actinomycetota > Mycobacterium)
Projected from a reference pathway through KEGG orthologs, so not all of it need apply to this organism.
Only part of this genome's gene assignments is listed here.
Class: Metabolism > Glycan biosynthesis and metabolism

## Reactions
- beta-D-Mannosylphosphodecaprenol + Triacylated phosphatidyl-myo-inositol tetramannoside => Triacylated phosphatidyl-myo-inositol pentamannoside. beta-D-Mannosylphosphodecaprenol + Triacylated phosphatidyl-myo-inositol tetramannoside <=> Decaprenol phosphate + Triacylated phosphatidyl-myo-inositol pentamannoside (R11997, EC 2.4.1.-). Catalysed by alpha-1,2-mannosyltransferase: pimE (MRGA423_07235).
- beta-D-Mannosylphosphodecaprenol + Tetraacylated phosphatidyl-myo-inositol tetramannoside => Tetraacylated phosphatidyl-myo-inositol pentamannoside. beta-D-Mannosylphosphodecaprenol + Tetraacylated phosphatidyl-myo-inositol tetramannoside <=> Decaprenol phosphate + Tetraacylated phosphatidyl-myo-inositol pentamannoside (R11998, EC 2.4.1.-). Catalysed by alpha-1,2-mannosyltransferase: pimE.
- GDP-D-mannose + 1-Phosphatidyl-D-myo-inositol => Phosphatidyl-myo-inositol monomannoside. GDP-D-mannose + 1-Phosphatidyl-D-myo-inositol <=> GDP + Phosphatidyl-myo-inositol monomannoside (R12038, EC 2.4.1.345). Catalysed by phosphatidyl-myo-inositol alpha-mannosyltransferase: MRGA423_16330.
- Phosphatidyl-myo-inositol monomannoside => Triacylated phosphatidyl-myo-inositol monomannoside. Acyl-CoA + Phosphatidyl-myo-inositol monomannoside <=> CoA + Triacylated phosphatidyl-myo-inositol monomannoside (R12039, EC 2.3.1.265). Catalysed by phosphatidylinositol dimannoside acyltransferase: MRGA423_16335.
- Triacylated phosphatidyl-myo-inositol monomannoside => Triacylated phosphatidyl-myo-inositol dimannoside. GDP-D-mannose + Triacylated phosphatidyl-myo-inositol monomannoside <=> GDP + Triacylated phosphatidyl-myo-inositol dimannoside (R12041, EC 2.4.1.346). Catalysed by phosphatidyl-myo-inositol dimannoside synthase: MRGA423_13600.
- Phosphatidyl-myo-inositol monomannoside => Phosphatidyl-myo-inositol dimannoside. GDP-D-mannose + Phosphatidyl-myo-inositol monomannoside <=> GDP + Phosphatidyl-myo-inositol dimannoside (R12040, EC 2.4.1.346). Catalysed by phosphatidyl-myo-inositol dimannoside synthase: MRGA423_13600.
- Phosphatidyl-myo-inositol dimannoside => Triacylated phosphatidyl-myo-inositol dimannoside. Acyl-CoA + Phosphatidyl-myo-inositol dimannoside <=> CoA + Triacylated phosphatidyl-myo-inositol dimannoside (R12042, EC 2.3.1.265). Catalysed by phosphatidylinositol dimannoside acyltransferase: MRGA423_16335.

## Other genes on the map
- MRGA423_23890: arabinosyltransferase C [K11387; EC 2.4.2.-]
- MRGA423_13560: putative integral membrane protein [K13671; EC 2.4.1.-]
- MRGA423_24005: hypothetical protein [K13687; EC 2.4.2.-]
- MRGA423_03390: methylthioxylose transferase [K23176]
